Folate biosynthesis in Lachnospiraceae bacterium UBA7096 (metagenomic species pangenome msp_0745)
Subsystem of Gut microbiome atlas model msp_0745, a genome-scale metabolic model of Lachnospiraceae bacterium UBA7096 (metagenomic species pangenome msp_0745). It holds 7 reactions.
The model file names no subsystems; reactions are grouped by the subsystem or pathway that their identifiers have in BiGG, VMH, KEGG or MetaCyc, so a group may be only a fragment of its pathway.

1. Tetrahydrofolate:L-glutamate gamma-ligase (ADP-forming), EC 6.3.2.17
   ATP + L-Glutamate + Tetrahydrofolate => ADP + Phosphate + H+ + THF-L-glutamate  (cytosol)

2. 2-Amino-4-hydroxy-6-(erythro-1,2,3-trihydroxypropyl), EC 3.1.3.1
   3 H2O + 7,8-Dihydroneopterin 3'-triphosphate => 3 Phosphate + 3 H+ + Dihydroneopterin  (cytosol)

3. 2-Amino-4-hydroxy-6-(D-erythro-1,2,3-trihydroxypropyl)-7,8-, EC 4.1.2.25
   Dihydroneopterin <=> Glycolaldehyde + 6-hydroxymethyl dihydropterin  (cytosol)

4. 2-Amino-4-hydroxy-6-hydroxymethyl-7,8-dihydropteridine:4-, EC 2.5.1.15
   ABEE + 6-hydroxymethyl dihydropterin => H2O + Dihydropteroate  (cytosol)

5. 7,8-dihydropteroate:L-glutamate ligase (ADP-forming), EC 6.3.2.12, 6.3.2.17
   ATP + L-Glutamate + Dihydropteroate => ADP + Phosphate + H+ + Dihydrofolate  (cytosol)

6. ATP:2-amino-4-hydroxy-6-hydroxymethyl-7,8-dihydropteridine, EC 2.7.6.3
   ATP + 6-hydroxymethyl dihydropterin => AMP + 2-Amino-4-hydroxy-6-hydroxymethyl-7-8-dihydropteridinediphosphate  (cytosol)

7. 2-Amino-4-hydroxy-6-hydroxymethyl-7,8-dihydropteridine-, EC 2.5.1.15
   ABEE + 2-Amino-4-hydroxy-6-hydroxymethyl-7-8-dihydropteridinediphosphate => PPi + Dihydropteroate  (cytosol)